AGORA2 Parabacteroides merdae ATCC 43184: Fatty acid synthesis
Organism: Parabacteroides merdae ATCC 43184
115 reactions and 14 genes.
Reactions are grouped by the subsystem they have in other AGORA2 strains.

1. 2-methylpropionyl-ACPmalonyl-[acyl-carrier-protein] C-acyltransferase (decarboxylating) (3OAS2M3), EC 2.3.1.41
   2-methylpropionyl-ACP,isobutyryl-ACP + H+ + Malonyl-[acyl-carrier protein] => 4-methyl-3-oxo-pentanoyl-ACP + acyl carrier protein + CO2  (cytoplasm)
   Genes: (411477.4.peg.2739 and 411477.4.peg.3284) or (411477.4.peg.2739 and 411477.4.peg.593)
   MetaNetX MNXR47568

2. 4-methyl-3-oxo-pentanoyl-ACPNADP+ oxidoreductase (3OAR4M5), EC 1.1.1.100
   4-methyl-3-oxo-pentanoyl-ACP + H+ + NADPH <=> 4-methyl-3-hydroxy-pentanoyl-ACP + NADP+  (cytoplasm)
   Genes: 411477.4.peg.254 or 411477.4.peg.3283 or (411477.4.peg.59 and 411477.4.peg.60)
   MetaNetX MNXR27684

3. 4-methyl-3-hydroxy-pentanoyl-ACP hydro-lyase (3HAD4M5), EC 4.2.1.59
   4-methyl-3-hydroxy-pentanoyl-ACP => 4-methyl-trans-pent-2-enoyl-ACP + H2O  (cytoplasm)
   Genes: 411477.4.peg.1068
   MetaNetX MNXR27685

4. 4-methyl-trans-pent-2-enoyl-ACPNAD+ oxidoreductase (A-specific) (EAR4M5x), EC 1.3.1.9
   4-methyl-trans-pent-2-enoyl-ACP + H+ + NADH => 4-methyl-pentanoyl-ACP + NAD+  (cytoplasm)
   Genes: 411477.4.peg.73
   MetaNetX MNXR27719

5. 4-methyl-pentanoyl-ACPmalonyl-[acyl-carrier-protein] C-acyltransferase (decarboxylating) (3OAS4M5), EC 2.3.1.41
   4-methyl-pentanoyl-ACP + H+ + Malonyl-[acyl-carrier protein] => 6-methyl-3-oxo-heptanoyl-ACP + acyl carrier protein + CO2  (cytoplasm)
   Genes: (411477.4.peg.2739 and 411477.4.peg.3284) or (411477.4.peg.2739 and 411477.4.peg.593)
   MetaNetX MNXR47569

6. 6-methyl-3-oxo-heptanoyl-ACPNADP+ oxidoreductase (3OAR6M7), EC 1.1.1.100
   6-methyl-3-oxo-heptanoyl-ACP + H+ + NADPH <=> 6-methyl-3-hydroxy-heptanoyl-ACP + NADP+  (cytoplasm)
   Genes: 411477.4.peg.254 or 411477.4.peg.3283 or (411477.4.peg.59 and 411477.4.peg.60)
   MetaNetX MNXR27688

7. 6-methyl-3-hydroxy-heptanoyl-ACP hydro-lyase (3HAD6M7), EC 4.2.1.59
   6-methyl-3-hydroxy-heptanoyl-ACP => 6-methyl-trans-hept-2-enoyl-ACP + H2O  (cytoplasm)
   Genes: 411477.4.peg.1068
   MetaNetX MNXR27689

8. 6-methyl-trans-hept-2-enoyl-ACPNAD+ oxidoreductase (A-specific) (EAR6M7x), EC 1.3.1.9
   6-methyl-trans-hept-2-enoyl-ACP + H+ + NADH => 6-methyl-heptanoyl-ACP + NAD+  (cytoplasm)
   Genes: 411477.4.peg.73
   MetaNetX MNXR27720

9. 6-methyl-heptanoyl-ACPmalonyl-[acyl-carrier-protein] C-acyltransferase (decarboxylating) (3OAS6M7), EC 2.3.1.41
   6-methyl-heptanoyl-ACP + H+ + Malonyl-[acyl-carrier protein] => 8-methyl-3-oxo-nonanoyl-ACP + acyl carrier protein + CO2  (cytoplasm)
   Genes: (411477.4.peg.2739 and 411477.4.peg.3284) or (411477.4.peg.2739 and 411477.4.peg.593)
   MetaNetX MNXR47570

10. 8-methyl-3-oxo-nonanoyl-ACPNADP+ oxidoreductase (3OAR8M9), EC 1.1.1.100
   8-methyl-3-oxo-nonanoyl-ACP + H+ + NADPH <=> 8-methyl-3-hydroxy-nonanoyl-ACP + NADP+  (cytoplasm)
   Genes: 411477.4.peg.254 or 411477.4.peg.3283 or (411477.4.peg.59 and 411477.4.peg.60)
   MetaNetX MNXR27692

11. 8-methyl-3-hydroxy-nonanoyl-ACP hydro-lyase (3HAD8M9), EC 4.2.1.59
   8-methyl-3-hydroxy-nonanoyl-ACP => 8-methyl-trans-non-2-enoyl-ACP + H2O  (cytoplasm)
   Genes: 411477.4.peg.1068
   MetaNetX MNXR27693

12. 8-methyl-trans-non-2-enoyl-ACPNAD+ oxidoreductase (A-specific) (EAR8M9x), EC 1.3.1.9
   8-methyl-trans-non-2-enoyl-ACP + H+ + NADH => 8-methyl-nonanoyl-ACP + NAD+  (cytoplasm)
   Genes: 411477.4.peg.73
   MetaNetX MNXR27721

13. 8-methyl-nonanoyl-ACPmalonyl-[acyl-carrier-protein] C-acyltransferase (decarboxylating) (3OAS8M9), EC 2.3.1.41
   8-methyl-nonanoyl-ACP + H+ + Malonyl-[acyl-carrier protein] => 10-methyl-3-oxo-undecanoyl-ACP + acyl carrier protein + CO2  (cytoplasm)
   Genes: (411477.4.peg.2739 and 411477.4.peg.3284) or (411477.4.peg.2739 and 411477.4.peg.593)
   MetaNetX MNXR47571

14. 10-methyl-3-oxo-undecanoyl-ACPNADP+ oxidoreductase (3OAR10M11), EC 1.1.1.100
   10-methyl-3-oxo-undecanoyl-ACP + H+ + NADPH <=> 10-methyl-3-hydroxy-undecanoyl-ACP + NADP+  (cytoplasm)
   Genes: 411477.4.peg.254 or 411477.4.peg.3283 or (411477.4.peg.59 and 411477.4.peg.60)
   MetaNetX MNXR27696

15. 10-methyl-3-hydroxy-undecanoyl-ACP hydro-lyase (3HAD10M11), EC 4.2.1.59
   10-methyl-3-hydroxy-undecanoyl-ACP => 10-methyl-trans-undec-2-enoyl-ACP + H2O  (cytoplasm)
   Genes: 411477.4.peg.1068
   MetaNetX MNXR27697

16. 10-methyl-trans-undec-2-enoyl-ACPNAD+ oxidoreductase (A-specific) (EAR10M11x), EC 1.3.1.9
   10-methyl-trans-undec-2-enoyl-ACP + H+ + NADH => 10-methyl-undecanoyl-ACP + NAD+  (cytoplasm)
   Genes: 411477.4.peg.73
   MetaNetX MNXR27722

17. 10-methyl-undecanoyl-ACPmalonyl-[acyl-carrier-protein] C-acyltransferase (decarboxylating) (3OAS10M11), EC 2.3.1.41
   10-methyl-undecanoyl-ACP + H+ + Malonyl-[acyl-carrier protein] => 12-methyl-3-oxo-tridecanoyl-ACP + acyl carrier protein + CO2  (cytoplasm)
   Genes: (411477.4.peg.2739 and 411477.4.peg.3284) or (411477.4.peg.2739 and 411477.4.peg.593)
   MetaNetX MNXR47572

18. 12-methyl-3-oxo-tridecanoyl-ACPNADP+ oxidoreductase (3OAR12M13), EC 1.1.1.100
   12-methyl-3-oxo-tridecanoyl-ACP + H+ + NADPH <=> 12-methyl-3-hydroxy-tridecanoyl-ACP + NADP+  (cytoplasm)
   Genes: 411477.4.peg.254 or 411477.4.peg.3283 or (411477.4.peg.59 and 411477.4.peg.60)
   MetaNetX MNXR27700

19. 12-methyl-3-hydroxy-tridecanoyl-ACP hydro-lyase (3HAD12M13), EC 4.2.1.59
   12-methyl-3-hydroxy-tridecanoyl-ACP => 12-methyl-trans-tridec-2-enoyl-ACP + H2O  (cytoplasm)
   Genes: 411477.4.peg.1068
   MetaNetX MNXR27701

20. 12-methyl-trans-tridec-2-enoyl-ACPNAD+ oxidoreductase (A-specific) (EAR12M13x), EC 1.3.1.9
   12-methyl-trans-tridec-2-enoyl-ACP + H+ + NADH => 12-methyl-tridecanoyl-ACP + NAD+  (cytoplasm)
   Genes: 411477.4.peg.73
   MetaNetX MNXR27723

21. 12-methyl-tridecanoyl-ACPmalonyl-[acyl-carrier-protein] C-acyltransferase (decarboxylating) (3OAS12M13), EC 2.3.1.41
   12-methyl-tridecanoyl-ACP + H+ + Malonyl-[acyl-carrier protein] => 14-methyl-3-oxo-pentadecanoyl-ACP + acyl carrier protein + CO2  (cytoplasm)
   Genes: (411477.4.peg.2739 and 411477.4.peg.3284) or (411477.4.peg.2739 and 411477.4.peg.593)
   MetaNetX MNXR47573

22. 14-methyl-3-oxo-pentadecanoyl-ACPNADP+ oxidoreductase (3OAR14M15), EC 1.1.1.100
   14-methyl-3-oxo-pentadecanoyl-ACP + H+ + NADPH <=> 14-methyl-3-hydroxy-pentadecanoyl-ACP + NADP+  (cytoplasm)
   Genes: 411477.4.peg.254 or 411477.4.peg.3283 or (411477.4.peg.59 and 411477.4.peg.60)
   MetaNetX MNXR27704

23. 14-methyl-3-hydroxy-pentadecanoyl-ACP hydro-lyase (3HAD14M15), EC 4.2.1.59
   14-methyl-3-hydroxy-pentadecanoyl-ACP => 14-methyl-trans-pentadec-2-enoyl-ACP + H2O  (cytoplasm)
   Genes: 411477.4.peg.1068
   MetaNetX MNXR27705

24. 14-methyl-trans-pentadec-2-enoyl-ACPNAD+ oxidoreductase (A-specific) (EAR14M15x), EC 1.3.1.9
   14-methyl-trans-pentadec-2-enoyl-ACP + H+ + NADH => 14-methyl-pentadecanoyl-ACP + NAD+  (cytoplasm)
   Genes: 411477.4.peg.73
   MetaNetX MNXR27724

25. 3-methylbutanoyl-ACPmalonyl-[acyl-carrier-protein] C-acyltransferase (decarboxylating) (3OAS3M4), EC 2.3.1.41
   3-methylbutanoyl-ACP,isovaleryl-ACP + H+ + Malonyl-[acyl-carrier protein] => 5-methyl-3-oxo-hexanoyl-ACP + acyl carrier protein + CO2  (cytoplasm)
   Genes: (411477.4.peg.2739 and 411477.4.peg.3284) or (411477.4.peg.2739 and 411477.4.peg.593)
   MetaNetX MNXR47561

26. 5-methyl-3-oxo-hexanoyl-ACPNADP+ oxidoreductase (3OAR5M6), EC 1.1.1.100
   5-methyl-3-oxo-hexanoyl-ACP + H+ + NADPH <=> 5-methyl-3-hydroxy-hexanoyl-ACP + NADP+  (cytoplasm)
   Genes: 411477.4.peg.254 or 411477.4.peg.3283 or (411477.4.peg.59 and 411477.4.peg.60)
   MetaNetX MNXR27659

27. 5-methyl-3-hydroxy-hexanoyl-ACP hydro-lyase (3HAD5M6), EC 4.2.1.59
   5-methyl-3-hydroxy-hexanoyl-ACP => 5-methyl-trans-hex-2-enoyl-ACP + H2O  (cytoplasm)
   Genes: 411477.4.peg.1068
   MetaNetX MNXR27660

28. 5-methyl-trans-hex-2-enoyl-ACPNAD+ oxidoreductase (A-specific) (EAR5M6x), EC 1.3.1.9
   5-methyl-trans-hex-2-enoyl-ACP + H+ + NADH => 5-methyl-hexanoyl-ACP + NAD+  (cytoplasm)
   Genes: 411477.4.peg.73
   MetaNetX MNXR27713

29. 5-methyl-hexanoyl-ACPmalonyl-[acyl-carrier-protein] C-acyltransferase (decarboxylating) (3OAS5M6), EC 2.3.1.41
   5-methyl-hexanoyl-ACP + H+ + Malonyl-[acyl-carrier protein] => 7-methyl-3-oxo-octanoyl-ACP + acyl carrier protein + CO2  (cytoplasm)
   Genes: (411477.4.peg.2739 and 411477.4.peg.3284) or (411477.4.peg.2739 and 411477.4.peg.593)
   MetaNetX MNXR47562

30. 7-methyl-3-oxo-octanoyl-ACPNADP+ oxidoreductase (3OAR7M8), EC 1.1.1.100
   7-methyl-3-oxo-octanoyl-ACP + H+ + NADPH <=> 7-methyl-3-hydroxy-octanoyl-ACP + NADP+  (cytoplasm)
   Genes: 411477.4.peg.254 or 411477.4.peg.3283 or (411477.4.peg.59 and 411477.4.peg.60)
   MetaNetX MNXR27663

31. 7-methyl-3-hydroxy-octanoyl-ACP hydro-lyase (3HAD7M8), EC 4.2.1.59
   7-methyl-3-hydroxy-octanoyl-ACP => 7-methyl-trans-oct-2-enoyl-ACP + H2O  (cytoplasm)
   Genes: 411477.4.peg.1068
   MetaNetX MNXR27664

32. 7-methyl-trans-oct-2-enoyl-ACPNAD+ oxidoreductase (A-specific) (EAR7M8x), EC 1.3.1.9
   7-methyl-trans-oct-2-enoyl-ACP + H+ + NADH => 7-methyl-octanoyl-ACP + NAD+  (cytoplasm)
   Genes: 411477.4.peg.73
   MetaNetX MNXR27714

33. 7-methyl-octanoyl-ACPmalonyl-[acyl-carrier-protein] C-acyltransferase (decarboxylating) (3OAS7M8), EC 2.3.1.41
   7-methyl-octanoyl-ACP + H+ + Malonyl-[acyl-carrier protein] => 9-methyl-3-oxo-decanoyl-ACP + acyl carrier protein + CO2  (cytoplasm)
   Genes: (411477.4.peg.2739 and 411477.4.peg.3284) or (411477.4.peg.2739 and 411477.4.peg.593)
   MetaNetX MNXR47563

34. 9-methyl-3-oxo-decanoyl-ACPNADP+ oxidoreductase (3OAR9M10), EC 1.1.1.100
   9-methyl-3-oxo-decanoyl-ACP + H+ + NADPH <=> 9-methyl-3-hydroxy-decanoyl-ACP + NADP+  (cytoplasm)
   Genes: 411477.4.peg.254 or 411477.4.peg.3283 or (411477.4.peg.59 and 411477.4.peg.60)
   MetaNetX MNXR27667

35. 9-methyl-3-hydroxy-decanoyl-ACP hydro-lyase (3HAD9M10), EC 4.2.1.59
   9-methyl-3-hydroxy-decanoyl-ACP => 9-methyl-trans-dec-2-enoyl-ACP + H2O  (cytoplasm)
   Genes: 411477.4.peg.1068
   MetaNetX MNXR27668

36. 9-methyl-trans-dec-2-enoyl-ACPNAD+ oxidoreductase (A-specific) (EAR9M10x), EC 1.3.1.9
   9-methyl-trans-dec-2-enoyl-ACP + H+ + NADH => 9-methyl-decanoyl-ACP + NAD+  (cytoplasm)
   Genes: 411477.4.peg.73
   MetaNetX MNXR27715

37. 9-methyl-decanoyl-ACPmalonyl-[acyl-carrier-protein] C-acyltransferase (decarboxylating) (3OAS9M10), EC 2.3.1.41
   9-methyl-decanoyl-ACP + H+ + Malonyl-[acyl-carrier protein] => 11-methyl-3-oxo-dodecanoyl-ACP + acyl carrier protein + CO2  (cytoplasm)
   Genes: (411477.4.peg.2739 and 411477.4.peg.3284) or (411477.4.peg.2739 and 411477.4.peg.593)
   MetaNetX MNXR47564

38. 11-methyl-3-oxo-dodecanoyl-ACPNADP+ oxidoreductase (3OAR11M12), EC 1.1.1.100
   11-methyl-3-oxo-dodecanoyl-ACP + H+ + NADPH <=> 11-methyl-3-hydroxy-dodecanoyl-ACP + NADP+  (cytoplasm)
   Genes: 411477.4.peg.254 or 411477.4.peg.3283 or (411477.4.peg.59 and 411477.4.peg.60)
   MetaNetX MNXR27671

39. 11-methyl-3-hydroxy-dodecanoyl-ACP hydro-lyase (3HAD11M12), EC 4.2.1.59
   11-methyl-3-hydroxy-dodecanoyl-ACP => 11-methyl-trans-dodec-2-enoyl-ACP + H2O  (cytoplasm)
   Genes: 411477.4.peg.1068
   MetaNetX MNXR27672

40. 11-methyl-trans-dodec-2-enoyl-ACPNAD+ oxidoreductase (A-specific) (EAR11M12x), EC 1.3.1.9
   11-methyl-trans-dodec-2-enoyl-ACP + H+ + NADH => 11-methyl-dodecanoyl-ACP + NAD+  (cytoplasm)
   Genes: 411477.4.peg.73
   MetaNetX MNXR27716

41. 11-methyl-dodecanoyl-ACPmalonyl-[acyl-carrier-protein] C-acyltransferase (decarboxylating) (3OAS11M12), EC 2.3.1.41
   11-methyl-dodecanoyl-ACP + H+ + Malonyl-[acyl-carrier protein] => 13-methyl-3-oxo-tetra-decanoyl-ACP + acyl carrier protein + CO2  (cytoplasm)
   Genes: (411477.4.peg.2739 and 411477.4.peg.3284) or (411477.4.peg.2739 and 411477.4.peg.593)
   MetaNetX MNXR47565

42. 13-methyl-3-oxo-tetra-decanoyl-ACPNADP+ oxidoreductase (3OAR13M14), EC 1.1.1.100
   13-methyl-3-oxo-tetra-decanoyl-ACP + H+ + NADPH <=> 13-methyl-3-hydroxy-tetra-decanoyl-ACP + NADP+  (cytoplasm)
   Genes: 411477.4.peg.254 or 411477.4.peg.3283 or (411477.4.peg.59 and 411477.4.peg.60)
   MetaNetX MNXR27675

43. 13-methyl-3-hydroxy-tetra-decanoyl-ACP hydro-lyase (3HAD13M14), EC 4.2.1.59
   13-methyl-3-hydroxy-tetra-decanoyl-ACP => 13-methyl-trans-tetra-dec-2-enoyl-ACP + H2O  (cytoplasm)
   Genes: 411477.4.peg.1068
   MetaNetX MNXR27676

44. 13-methyl-trans-tetra-dec-2-enoyl-ACPNAD+ oxidoreductase (A-specific) (EAR13M14x), EC 1.3.1.9
   13-methyl-trans-tetra-dec-2-enoyl-ACP + H+ + NADH => 13-methyl-tetra-decanoyl-ACP + NAD+  (cytoplasm)
   Genes: 411477.4.peg.73
   MetaNetX MNXR27717

45. 13-methyl-tetra-decanoyl-ACPmalonyl-[acyl-carrier-protein] C-acyltransferase (decarboxylating) (3OAS13M14), EC 2.3.1.41
   13-methyl-tetra-decanoyl-ACP + H+ + Malonyl-[acyl-carrier protein] => 15-methyl-3-oxo-hexa-decanoyl-ACP + acyl carrier protein + CO2  (cytoplasm)
   Genes: (411477.4.peg.2739 and 411477.4.peg.3284) or (411477.4.peg.2739 and 411477.4.peg.593)
   MetaNetX MNXR47566

46. 15-methyl-3-oxo-hexa-decanoyl-ACPNADP+ oxidoreductase (3OAR15M16), EC 1.1.1.100
   15-methyl-3-oxo-hexa-decanoyl-ACP + H+ + NADPH <=> 15-methyl-3-hydroxy-hexa-decanoyl-ACP + NADP+  (cytoplasm)
   Genes: 411477.4.peg.254 or 411477.4.peg.3283 or (411477.4.peg.59 and 411477.4.peg.60)
   MetaNetX MNXR27679

47. 15-methyl-3-hydroxy-hexa-decanoyl-ACP hydro-lyase (3HAD15M16), EC 4.2.1.59
   15-methyl-3-hydroxy-hexa-decanoyl-ACP => 15-methyl-trans-hexa-dec-2-enoyl-ACP + H2O  (cytoplasm)
   Genes: 411477.4.peg.1068
   MetaNetX MNXR27680

48. 15-methyl-trans-hexa-dec-2-enoyl-ACPNAD+ oxidoreductase (A-specific) (EAR15M16x), EC 1.3.1.9
   15-methyl-trans-hexa-dec-2-enoyl-ACP + H+ + NADH => 15-methyl-hexa-decanoyl-ACP + NAD+  (cytoplasm)
   Genes: 411477.4.peg.73
   MetaNetX MNXR27718

49. 4-methyl-3-oxo-hexanoyl-ACPmalonyl-[acyl-carrier-protein] C-acyltransferase (decarboxylating) (3OAS4M3O6), EC 2.3.1.41
   2-methylbutanoyl-ACP,2-methylbutyryl-ACP + H+ + Malonyl-[acyl-carrier protein] => 4-methyl-3-oxo-hexanoyl-ACP + acyl carrier protein + CO2  (cytoplasm)
   Genes: (411477.4.peg.2739 and 411477.4.peg.3284) or (411477.4.peg.2739 and 411477.4.peg.593)
   MetaNetX MNXR47554

50. 4-methyl-3-oxo-hexanoyl-ACPNADP+ oxidoreductase (3OAR4M6), EC 1.1.1.100
   4-methyl-3-oxo-hexanoyl-ACP + H+ + NADPH <=> 4-methyl-3-hydroxy-hexanoyl-ACP + NADP+  (cytoplasm)
   Genes: 411477.4.peg.254 or 411477.4.peg.3283 or (411477.4.peg.59 and 411477.4.peg.60)
   MetaNetX MNXR27634

51. 4-methyl-3-hydroxy-hexanoyl-ACP hydro-lyase (3HAD4M6), EC 4.2.1.59
   4-methyl-3-hydroxy-hexanoyl-ACP => 4-methyl-trans-hex-2-enoyl-ACP + H2O  (cytoplasm)
   Genes: 411477.4.peg.1068
   MetaNetX MNXR27635

52. 4-methyl-trans-hex-2-enoyl-ACPNAD+ oxidoreductase (A-specific) (EAR4M6x), EC 1.3.1.9
   4-methyl-trans-hex-2-enoyl-ACP + H+ + NADH => 4-methyl-hexanoyl-ACP + NAD+  (cytoplasm)
   Genes: 411477.4.peg.73
   MetaNetX MNXR27707

53. 4-methyl-hexanoyl-ACPmalonyl-[acyl-carrier-protein] C-acyltransferase (decarboxylating) (3OAS4M6), EC 2.3.1.41
   4-methyl-hexanoyl-ACP + H+ + Malonyl-[acyl-carrier protein] => 6-methyl-3-oxo-octanoyl-ACP + acyl carrier protein + CO2  (cytoplasm)
   Genes: (411477.4.peg.2739 and 411477.4.peg.3284) or (411477.4.peg.2739 and 411477.4.peg.593)
   MetaNetX MNXR47555

54. 6-methyl-3-oxo-octanoyl-ACPNADP+ oxidoreductase (3OAR6M8), EC 1.1.1.100
   6-methyl-3-oxo-octanoyl-ACP + H+ + NADPH <=> 6-methyl-3-hydroxy-octanoyl-ACP + NADP+  (cytoplasm)
   Genes: 411477.4.peg.254 or 411477.4.peg.3283 or (411477.4.peg.59 and 411477.4.peg.60)
   MetaNetX MNXR27638

55. 6-methyl-3-hydroxy-octanoyl-ACP hydro-lyase (3HAD6M8), EC 4.2.1.59
   6-methyl-3-hydroxy-octanoyl-ACP => 6-methyl-trans-oct-2-enoyl-ACP + H2O  (cytoplasm)
   Genes: 411477.4.peg.1068
   MetaNetX MNXR27639

56. 6-methyl-trans-oct-2-enoyl-ACPNAD+ oxidoreductase (A-specific) (EAR6M8x), EC 1.3.1.9
   6-methyl-trans-oct-2-enoyl-ACP + H+ + NADH => 6-methyl-octanoyl-ACP + NAD+  (cytoplasm)
   Genes: 411477.4.peg.73
   MetaNetX MNXR27708

57. 6-methyl-octanoyl-ACPmalonyl-[acyl-carrier-protein] C-acyltransferase (decarboxylating) (3OAS6M8), EC 2.3.1.41
   6-methyl-octanoyl-ACP + H+ + Malonyl-[acyl-carrier protein] => 8-methyl-3-oxo-decanoyl-ACP + acyl carrier protein + CO2  (cytoplasm)
   Genes: (411477.4.peg.2739 and 411477.4.peg.3284) or (411477.4.peg.2739 and 411477.4.peg.593)
   MetaNetX MNXR47556

58. 8-methyl-3-oxo-decanoyl-ACPNADP+ oxidoreductase (3OAR8M10), EC 1.1.1.100
   8-methyl-3-oxo-decanoyl-ACP + H+ + NADPH <=> 8-methyl-3-hydroxy-decanoyl-ACP + NADP+  (cytoplasm)
   Genes: 411477.4.peg.254 or 411477.4.peg.3283 or (411477.4.peg.59 and 411477.4.peg.60)
   MetaNetX MNXR27642

59. 8-methyl-3-hydroxy-decanoyl-ACP hydro-lyase (3HAD8M10), EC 4.2.1.59
   8-methyl-3-hydroxy-decanoyl-ACP => 8-methyl-trans-dec-2-enoyl-ACP + H2O  (cytoplasm)
   Genes: 411477.4.peg.1068
   MetaNetX MNXR27643

60. 8-methyl-trans-dec-2-enoyl-ACPNAD+ oxidoreductase (A-specific) (EAR8M10x), EC 1.3.1.9
   8-methyl-trans-dec-2-enoyl-ACP + H+ + NADH => 8-methyl-decanoyl-ACP + NAD+  (cytoplasm)
   Genes: 411477.4.peg.73
   MetaNetX MNXR27709

61. 8-methyl-decanoyl-ACPmalonyl-[acyl-carrier-protein] C-acyltransferase (decarboxylating) (3OAS8M10), EC 2.3.1.41
   8-methyl-decanoyl-ACP + H+ + Malonyl-[acyl-carrier protein] => 10-methyl-3-oxo-dodecanoyl-ACP + acyl carrier protein + CO2  (cytoplasm)
   Genes: (411477.4.peg.2739 and 411477.4.peg.3284) or (411477.4.peg.2739 and 411477.4.peg.593)
   MetaNetX MNXR47557

62. 10-methyl-3-oxo-dodecanoyl-ACPNADP+ oxidoreductase (3OAR10M12), EC 1.1.1.100
   10-methyl-3-oxo-dodecanoyl-ACP + H+ + NADPH <=> 10-methyl-3-hydroxy-dodecanoyl-ACP + NADP+  (cytoplasm)
   Genes: 411477.4.peg.254 or 411477.4.peg.3283 or (411477.4.peg.59 and 411477.4.peg.60)
   MetaNetX MNXR27646

63. 10-methyl-3-hydroxy-dodecanoyl-ACP hydro-lyase (3HAD10M12), EC 4.2.1.59
   10-methyl-3-hydroxy-dodecanoyl-ACP => 10-methyl-trans-dodec-2-enoyl-ACP + H2O  (cytoplasm)
   Genes: 411477.4.peg.1068
   MetaNetX MNXR27647

64. 10-methyl-trans-dodec-2-enoyl-ACPNAD+ oxidoreductase (A-specific) (EAR10M12x), EC 1.3.1.9
   10-methyl-trans-dodec-2-enoyl-ACP + H+ + NADH => 10-methyl-dodecanoyl-ACP + NAD+  (cytoplasm)
   Genes: 411477.4.peg.73
   MetaNetX MNXR27710

65. 10-methyl-dodecanoyl-ACPmalonyl-[acyl-carrier-protein] C-acyltransferase (decarboxylating) (3OAS10M12), EC 2.3.1.41
   10-methyl-dodecanoyl-ACP + H+ + Malonyl-[acyl-carrier protein] => 12-methyl-3-oxo-tetra-decanoyl-ACP + acyl carrier protein + CO2  (cytoplasm)
   Genes: (411477.4.peg.2739 and 411477.4.peg.3284) or (411477.4.peg.2739 and 411477.4.peg.593)
   MetaNetX MNXR47558

66. 12-methyl-3-oxo-tetra-decanoyl-ACPNADP+ oxidoreductase (3OAR12M14), EC 1.1.1.100
   12-methyl-3-oxo-tetra-decanoyl-ACP + H+ + NADPH <=> 12-methyl-3-hydroxy-tetra-decanoyl-ACP + NADP+  (cytoplasm)
   Genes: 411477.4.peg.254 or 411477.4.peg.3283 or (411477.4.peg.59 and 411477.4.peg.60)
   MetaNetX MNXR27650

67. 12-methyl-3-hydroxy-tetra-decanoyl-ACP hydro-lyase (3HAD12M14), EC 4.2.1.59
   12-methyl-3-hydroxy-tetra-decanoyl-ACP => 12-methyl-trans-tetra-dec-2-enoyl-ACP + H2O  (cytoplasm)
   Genes: 411477.4.peg.1068
   MetaNetX MNXR27651

68. 12-methyl-trans-tetra-dec-2-enoyl-ACPNAD+ oxidoreductase (A-specific) (EAR12M14x), EC 1.3.1.9
   12-methyl-trans-tetra-dec-2-enoyl-ACP + H+ + NADH => 12-methyl-tetra-decanoyl-ACP + NAD+  (cytoplasm)
   Genes: 411477.4.peg.73
   MetaNetX MNXR27711

69. 12-methyl-tetra-decanoyl-ACPmalonyl-[acyl-carrier-protein] C-acyltransferase (decarboxylating) (3OAS12M14), EC 2.3.1.41
   12-methyl-tetra-decanoyl-ACP + H+ + Malonyl-[acyl-carrier protein] => 14-methyl-3-oxo-hexa-decanoyl-ACP + acyl carrier protein + CO2  (cytoplasm)
   Genes: (411477.4.peg.2739 and 411477.4.peg.3284) or (411477.4.peg.2739 and 411477.4.peg.593)
   MetaNetX MNXR47559

70. 14-methyl-3-oxo-hexa-decanoyl-ACPNADP+ oxidoreductase (3OAR14M16), EC 1.1.1.100
   14-methyl-3-oxo-hexa-decanoyl-ACP + H+ + NADPH <=> 14-methyl-3-hydroxy-hexa-decanoyl-ACP + NADP+  (cytoplasm)
   Genes: 411477.4.peg.254 or 411477.4.peg.3283 or (411477.4.peg.59 and 411477.4.peg.60)
   MetaNetX MNXR27654

71. 14-methyl-3-hydroxy-hexa-decanoyl-ACP hydro-lyase (3HAD14M16), EC 4.2.1.59
   14-methyl-3-hydroxy-hexa-decanoyl-ACP => 14-methyl-trans-hexa-dec-2-enoyl-ACP + H2O  (cytoplasm)
   Genes: 411477.4.peg.1068
   MetaNetX MNXR27655

72. 14-methyl-trans-hexa-dec-2-enoyl-ACPNAD+ oxidoreductase (A-specific) (EAR14M16x), EC 1.3.1.9
   14-methyl-trans-hexa-dec-2-enoyl-ACP + H+ + NADH => 14-methyl-hexa-decanoyl-ACP + NAD+  (cytoplasm)
   Genes: 411477.4.peg.73
   MetaNetX MNXR27712

73. fatty-acid--CoA ligase (tetradecanoate) (FACOAL140)
   ATP + CoA + tetradecanoate (n-C14:0) <=> AMP + Diphosphate + Tetradecanoyl-CoA (n-C14:0CoA)  (cytoplasm)
   Genes: 411477.4.peg.1516 or 411477.4.peg.1929 or 411477.4.peg.2563 or 411477.4.peg.955 or 411477.4.peg.993
   MetaNetX MNXR99145

74. C160 Fatty Acid Activation (FACOAL160i), EC 6.2.1.3
   ATP + CoA + Hexadecanoate (n-C16:0) => AMP + Palmitoyl-CoA (n-C16:0CoA) + Diphosphate  (cytoplasm)
   Genes: 411477.4.peg.1516 or 411477.4.peg.1929 or 411477.4.peg.2563 or 411477.4.peg.955 or 411477.4.peg.993

75. Fatty-Acid- Coenzyme A Ligase (Hexadecenoate) (FACOAL161)
   ATP + CoA + Hexadecenoate (n-C16:1) <=> AMP + Hexadecenoyl-CoA (n-C16:1CoA) + Diphosphate  (cytoplasm)
   Genes: 411477.4.peg.1516 or 411477.4.peg.1929 or 411477.4.peg.2563 or 411477.4.peg.955 or 411477.4.peg.993
   MetaNetX MNXR99156

76. C180 Fatty Acid Activation (FACOAL180i), EC 6.2.1.3
   ATP + CoA + octadecanoate (n-C18:0) => AMP + Diphosphate + Stearoyl-CoA (n-C18:0CoA)  (cytoplasm)
   Genes: 411477.4.peg.1516 or 411477.4.peg.1929 or 411477.4.peg.2563 or 411477.4.peg.955 or 411477.4.peg.993

77. C181 Fatty Acid Activation (FACOAL181i), EC 6.2.1.3
   ATP + CoA + octadecenoate (n-C18:1) => AMP + Octadecenoyl-CoA (n-C18:1CoA) + Diphosphate  (cytoplasm)
   Genes: 411477.4.peg.1516 or 411477.4.peg.1929 or 411477.4.peg.2563 or 411477.4.peg.955 or 411477.4.peg.993

78. fatty-acid--CoA ligase (ANTEISO15) (FACOALAI15), EC 6.2.1.3
   ATP + CoA + Fatty acid (Anteiso-C15:0) <=> fa4coa,Anteiso-C15:0 CoA Anteisopentadecanoyl-CoA + AMP + Diphosphate  (cytoplasm)
   Genes: 411477.4.peg.1516 or 411477.4.peg.1929 or 411477.4.peg.2563 or 411477.4.peg.955 or 411477.4.peg.993
   MetaNetX MNXR27602

79. fatty-acid--CoA ligase (ANTEISO17) (FACOALAI17), EC 6.2.1.3
   ATP + CoA + Fatty acid (Anteiso-C17:0) <=> fa12coa,Anteiso-C17:0 CoA Anteisoheptadecanoyl-CoA + AMP + Diphosphate  (cytoplasm)
   Genes: 411477.4.peg.1516 or 411477.4.peg.1929 or 411477.4.peg.2563 or 411477.4.peg.955 or 411477.4.peg.993
   MetaNetX MNXR27605

80. fatty-acid--CoA ligase (ISO14) (FACOALI14), EC 6.2.1.3
   ATP + CoA + Fatty acid (Iso-C14:0) <=> AMP + fa1coa,Iso-C14:0 CoA Isotetradecanoyl-CoA + Diphosphate  (cytoplasm)
   Genes: 411477.4.peg.1516 or 411477.4.peg.1929 or 411477.4.peg.2563 or 411477.4.peg.955 or 411477.4.peg.993
   MetaNetX MNXR27601

81. fatty-acid--CoA ligase (ISO15) (FACOALI15), EC 6.2.1.3
   ATP + CoA + Fatty acid (Iso-C15:0) <=> AMP + fa3coa,Iso-C15:0 CoA Isopentadecanoyl-CoA + Diphosphate  (cytoplasm)
   Genes: 411477.4.peg.1516 or 411477.4.peg.1929 or 411477.4.peg.2563 or 411477.4.peg.955 or 411477.4.peg.993
   MetaNetX MNXR27603

82. fatty-acid--CoA ligase (ISO16) (FACOALI16), EC 6.2.1.3
   ATP + CoA + Fatty acid (iso-C16:0) <=> AMP + fa6coa,Iso-C16:0 CoA Isohexadecanoyl-CoA + Diphosphate  (cytoplasm)
   Genes: 411477.4.peg.1516 or 411477.4.peg.1929 or 411477.4.peg.2563 or 411477.4.peg.955 or 411477.4.peg.993
   MetaNetX MNXR27604

83. fatty-acid--CoA ligase (ISO17) (FACOALI17), EC 6.2.1.3
   ATP + CoA + Fatty acid (Iso-C17:0) <=> AMP + fa11coa, Iso-C17:0 CoA Isoheptadecanoyl-CoA + Diphosphate  (cytoplasm)
   Genes: 411477.4.peg.1516 or 411477.4.peg.1929 or 411477.4.peg.2563 or 411477.4.peg.955 or 411477.4.peg.993
   MetaNetX MNXR27606

84. beta-ketoacyl-ACP synthase (KAS14), EC 2.3.1.41
   Acetyl-ACP + H+ + Malonyl-[acyl-carrier protein] => acyl carrier protein + Acetoacetyl-ACP + CO2  (cytoplasm)
   Genes: (411477.4.peg.2739 and 411477.4.peg.3284) or (411477.4.peg.2739 and 411477.4.peg.593)
   MetaNetX MNXR83172

85. 3-oxoacyl-[acyl-carrier-protein] reductase (n-C4:0) (3OAR40), EC 1.1.1.100
   Acetoacetyl-ACP + H+ + NADPH <=> (3R)-3-Hydroxyacyl-[acyl-carrier protein] + NADP+  (cytoplasm)
   Genes: 411477.4.peg.254 or 411477.4.peg.3283 or (411477.4.peg.59 and 411477.4.peg.60)
   MetaNetX MNXR74285

86. 3-hydroxyacyl-[acyl-carrier-protein] dehydratase (n-C4:0) (3HAD40), EC 4.2.1.59
   (3R)-3-Hydroxyacyl-[acyl-carrier protein] => But-2-enoyl-[acyl-carrier protein] + H2O  (cytoplasm)
   Genes: 411477.4.peg.1068
   MetaNetX MNXR71008

87. enoyl-[acyl-carrier-protein] reductase (NADH) (n-C4:0) (EAR40x), EC 1.3.1.9
   But-2-enoyl-[acyl-carrier protein] + H+ + NADH => Butyryl-ACP (n-C4:0ACP) + NAD+  (cytoplasm)
   Genes: 411477.4.peg.73

88. 3-oxoacyl-[acyl-carrier-protein] synthase (n-C6:0) (3OAS60), EC 2.3.1.41
   Butyryl-ACP (n-C4:0ACP) + H+ + Malonyl-[acyl-carrier protein] => 3-Oxohexanoyl-[acyl-carrier protein] + acyl carrier protein + CO2  (cytoplasm)
   Genes: (411477.4.peg.2739 and 411477.4.peg.3284) or (411477.4.peg.2739 and 411477.4.peg.593)
   MetaNetX MNXR81385

89. 3-oxoacyl-[acyl-carrier-protein] reductase (n-C6:0) (3OAR60), EC 1.1.1.100
   3-Oxohexanoyl-[acyl-carrier protein] + H+ + NADPH <=> (R)-3-Hydroxyhexanoyl-[acyl-carrier protein] + NADP+  (cytoplasm)
   Genes: 411477.4.peg.254 or 411477.4.peg.3283 or (411477.4.peg.59 and 411477.4.peg.60)
   MetaNetX MNXR68190

90. 3-hydroxyacyl-[acyl-carrier-protein] dehydratase (n-C6:0) (3HAD60), EC 4.2.1.59
   (R)-3-Hydroxyhexanoyl-[acyl-carrier protein] => H2O + trans-Hex-2-enoyl-[acyl-carrier protein]  (cytoplasm)
   Genes: 411477.4.peg.1068
   MetaNetX MNXR68177

91. enoyl-[acyl-carrier-protein] reductase (NADH) (n-C6:0) (EAR60x), EC 1.3.1.9
   H+ + NADH + trans-Hex-2-enoyl-[acyl-carrier protein] => Hexanoyl-ACP (n-C6:0ACP) + NAD+  (cytoplasm)
   Genes: 411477.4.peg.73
   MetaNetX MNXR68780

92. 3-oxoacyl-[acyl-carrier-protein] synthase (n-C8:0) (3OAS80), EC 2.3.1.41
   H+ + Hexanoyl-ACP (n-C6:0ACP) + Malonyl-[acyl-carrier protein] => 3-Oxooctanoyl-[acyl-carrier protein] + acyl carrier protein + CO2  (cytoplasm)
   Genes: (411477.4.peg.2739 and 411477.4.peg.3284) or (411477.4.peg.2739 and 411477.4.peg.593)
   MetaNetX MNXR81386

93. 3-oxoacyl-[acyl-carrier-protein] reductase (n-C8:0) (3OAR80), EC 1.1.1.100
   3-Oxooctanoyl-[acyl-carrier protein] + H+ + NADPH <=> (R)-3-Hydroxyoctanoyl-[acyl-carrier protein] + NADP+  (cytoplasm)
   Genes: 411477.4.peg.254 or 411477.4.peg.3283 or (411477.4.peg.59 and 411477.4.peg.60)
   MetaNetX MNXR68191

94. 3-hydroxyacyl-[acyl-carrier-protein] dehydratase (n-C8:0) (3HAD80), EC 4.2.1.59
   (R)-3-Hydroxyoctanoyl-[acyl-carrier protein] => H2O + trans-Oct-2-enoyl-[acyl-carrier protein]  (cytoplasm)
   Genes: 411477.4.peg.1068
   MetaNetX MNXR68178

95. enoyl-[acyl-carrier-protein] reductase (NADH) (n-C8:0) (EAR80x), EC 1.3.1.9
   H+ + NADH + trans-Oct-2-enoyl-[acyl-carrier protein] => NAD+ + Octanoyl-ACP (n-C8:0ACP)  (cytoplasm)
   Genes: 411477.4.peg.73
   MetaNetX MNXR68782

96. 3-oxoacyl-[acyl-carrier-protein] synthase (n-C10:0) (3OAS100), EC 2.3.1.41
   H+ + Malonyl-[acyl-carrier protein] + Octanoyl-ACP (n-C8:0ACP) => 3-Oxodecanoyl-[acyl-carrier protein] + acyl carrier protein + CO2  (cytoplasm)
   Genes: (411477.4.peg.2739 and 411477.4.peg.3284) or (411477.4.peg.2739 and 411477.4.peg.593)
   MetaNetX MNXR81380

97. 3-oxoacyl-[acyl-carrier-protein] reductase (n-C10:0) (3OAR100), EC 1.1.1.100
   3-Oxodecanoyl-[acyl-carrier protein] + H+ + NADPH <=> (R)-3-Hydroxydecanoyl-[acyl-carrier protein] + NADP+  (cytoplasm)
   Genes: 411477.4.peg.254 or 411477.4.peg.3283 or (411477.4.peg.59 and 411477.4.peg.60)
   MetaNetX MNXR68183

98. 3-hydroxyacyl-[acyl-carrier-protein] dehydratase (n-C10:0) (3HAD100), EC 4.2.1.59
   (R)-3-Hydroxydecanoyl-[acyl-carrier protein] => H2O + trans-Dec-2-enoyl-[acyl-carrier protein]  (cytoplasm)
   Genes: 411477.4.peg.1068
   MetaNetX MNXR68167

99. enoyl-[acyl-carrier-protein] reductase (NADH) (n-C10:0) (EAR100x), EC 1.3.1.9
   H+ + NADH + trans-Dec-2-enoyl-[acyl-carrier protein] => Decanoyl-ACP (n-C10:0ACP) + NAD+  (cytoplasm)
   Genes: 411477.4.peg.73
   MetaNetX MNXR68768

100. 3-oxoacyl-[acyl-carrier-protein] synthase (n-C12:0) (3OAS120), EC 2.3.1.41
   Decanoyl-ACP (n-C10:0ACP) + H+ + Malonyl-[acyl-carrier protein] => 3-Oxododecanoyl-[acyl-carrier protein] + acyl carrier protein + CO2  (cytoplasm)
   Genes: (411477.4.peg.2739 and 411477.4.peg.3284) or (411477.4.peg.2739 and 411477.4.peg.593)
   MetaNetX MNXR81381

101. 3-oxoacyl-[acyl-carrier-protein] reductase (n-C12:0) (3OAR120), EC 1.1.1.100
   3-Oxododecanoyl-[acyl-carrier protein] + H+ + NADPH <=> (R)-3-Hydroxydodecanoyl-[acyl-carrier protein] + NADP+  (cytoplasm)
   Genes: 411477.4.peg.254 or 411477.4.peg.3283 or (411477.4.peg.59 and 411477.4.peg.60)
   MetaNetX MNXR68184

102. 3-hydroxyacyl-[acyl-carrier-protein] dehydratase (n-C12:0) (3HAD120), EC 4.2.1.59
   (R)-3-Hydroxydodecanoyl-[acyl-carrier protein] => H2O + trans-Dodec-2-enoyl-[acyl-carrier protein]  (cytoplasm)
   Genes: 411477.4.peg.1068
   MetaNetX MNXR68168

103. enoyl-[acyl-carrier-protein] reductase (NADH) (n-C12:0) (EAR120x), EC 1.3.1.9
   H+ + NADH + trans-Dodec-2-enoyl-[acyl-carrier protein] => Dodecanoyl-ACP (n-C12:0ACP) + NAD+  (cytoplasm)
   Genes: 411477.4.peg.73
   MetaNetX MNXR68770

104. 3-oxoacyl-[acyl-carrier-protein] synthase (n-C14:0) (3OAS140), EC 2.3.1.41
   Dodecanoyl-ACP (n-C12:0ACP) + H+ + Malonyl-[acyl-carrier protein] => 3-Oxotetradecanoyl-[acyl-carrier protein] + acyl carrier protein + CO2  (cytoplasm)
   Genes: (411477.4.peg.2739 and 411477.4.peg.3284) or (411477.4.peg.2739 and 411477.4.peg.593)
   MetaNetX MNXR81382

105. 3-oxoacyl-[acyl-carrier-protein] reductase (n-C14:0) (3OAR140), EC 1.1.1.100
   3-Oxotetradecanoyl-[acyl-carrier protein] + H+ + NADPH <=> (R)-3-Hydroxytetradecanoyl-[acyl-carrier protein] + NADP+  (cytoplasm)
   Genes: 411477.4.peg.254 or 411477.4.peg.3283 or (411477.4.peg.59 and 411477.4.peg.60)
   MetaNetX MNXR68185

106. 3-hydroxyacyl-[acyl-carrier-protein] dehydratase (n-C14:0) (3HAD140), EC 4.2.1.59
   (R)-3-Hydroxytetradecanoyl-[acyl-carrier protein] => H2O + trans-Tetradec-2-enoyl-[acyl-carrier protein]  (cytoplasm)
   Genes: 411477.4.peg.1068
   MetaNetX MNXR68170

107. enoyl-[acyl-carrier-protein] reductase (NADH) (n-C14:0) (EAR140x), EC 1.3.1.9
   H+ + NADH + trans-Tetradec-2-enoyl-[acyl-carrier protein] => Myristoyl-ACP (n-C14:0ACP) + NAD+  (cytoplasm)
   Genes: 411477.4.peg.73
   MetaNetX MNXR68773

108. 3-oxoacyl-[acyl-carrier-protein] synthase (n-C16:0) (3OAS160), EC 2.3.1.41
   H+ + Malonyl-[acyl-carrier protein] + Myristoyl-ACP (n-C14:0ACP) => 3-Oxohexadecanoyl-[acyl-carrier protein] + acyl carrier protein + CO2  (cytoplasm)
   Genes: (411477.4.peg.2739 and 411477.4.peg.3284) or (411477.4.peg.2739 and 411477.4.peg.593)
   MetaNetX MNXR81383

109. 3-oxoacyl-[acyl-carrier-protein] reductase (n-C16:0) (3OAR160), EC 1.1.1.100
   3-Oxohexadecanoyl-[acyl-carrier protein] + H+ + NADPH <=> R-3-hydroxypalmitoyl-[acyl-carrier protein] + NADP+  (cytoplasm)
   Genes: 411477.4.peg.254 or 411477.4.peg.3283 or (411477.4.peg.59 and 411477.4.peg.60)
   MetaNetX MNXR68186

110. 3-hydroxyacyl-[acyl-carrier-protein] dehydratase (n-C16:0) (3HAD160), EC 4.2.1.59
   R-3-hydroxypalmitoyl-[acyl-carrier protein] => H2O + trans-Hexadec-2-enoyl-[acyl-carrier protein]  (cytoplasm)
   Genes: 411477.4.peg.1068
   MetaNetX MNXR68172

111. enoyl-[acyl-carrier-protein] reductase (NADH) (n-C16:0) (EAR160x), EC 1.3.1.9
   H+ + NADH + trans-Hexadec-2-enoyl-[acyl-carrier protein] => NAD+ + Palmitoyl-ACP (n-C16:0ACP)  (cytoplasm)
   Genes: 411477.4.peg.73
   MetaNetX MNXR74372

112. 3-oxoacyl-[acyl-carrier-protein] synthase (n-C18:0) (3OAS180), EC 2.3.1.41
   H+ + Malonyl-[acyl-carrier protein] + Palmitoyl-ACP (n-C16:0ACP) => 3-Oxooctadecanoyl-[acyl-carrier protein] + acyl carrier protein + CO2  (cytoplasm)
   Genes: (411477.4.peg.2739 and 411477.4.peg.3284) or (411477.4.peg.2739 and 411477.4.peg.593)
   MetaNetX MNXR79893

113. 3-oxoacyl-[acyl-carrier-protein] reductase (n-C18:0) (3OAR180), EC 1.1.1.100
   3-Oxooctadecanoyl-[acyl-carrier protein] + H+ + NADPH <=> (R)-3-Hydroxyoctadecanoyl-[acyl-carrier protein] + NADP+  (cytoplasm)
   Genes: 411477.4.peg.254 or 411477.4.peg.3283 or (411477.4.peg.59 and 411477.4.peg.60)
   MetaNetX MNXR27735

114. 3-hydroxyacyl-[acyl-carrier-protein] dehydratase (n-C18:0) (3HAD180), EC 4.2.1.59
   (R)-3-Hydroxyoctadecanoyl-[acyl-carrier protein] => H2O + trans-octadec-2-enoyl-[acyl-carrier protein]  (cytoplasm)
   Genes: 411477.4.peg.1068
   MetaNetX MNXR27736

115. enoyl-[acyl-carrier-protein] reductase (NADH) (n-C18:0) (EAR180x), EC 1.3.1.9
   H+ + NADH + trans-octadec-2-enoyl-[acyl-carrier protein] => NAD+ + Octadecanoyl-ACP (n-C18:0ACP)  (cytoplasm)
   Genes: 411477.4.peg.73
   MetaNetX MNXR27738

Genes: 411477.4.peg.1068, 411477.4.peg.254, 411477.4.peg.3283, 411477.4.peg.59, 411477.4.peg.60, 411477.4.peg.2739, 411477.4.peg.3284, 411477.4.peg.593, 411477.4.peg.73, 411477.4.peg.1516, 411477.4.peg.1929, 411477.4.peg.2563, 411477.4.peg.955, 411477.4.peg.993